E. coli iJR904 (bioasp/meneco-pp): Transport, extracellular
Organism: an organism or community that the file does not name
49 reactions.
The model file names no subsystems; reactions are grouped by the subsystem or pathway that their identifiers have in BiGG, VMH, KEGG or MetaCyc, so a group may be only a fragment of its pathway.

reaction | equation | compartment | EC | gene rule | PMID
ABUTt2 | 4-Aminobutanoate [extraorganism] + H+ [extraorganism] → H+ [cytosol] + 4-Aminobutanoate [cytosol] | several | - | - | -
ACACt2: Acetoacetate transport via proton symport | Acetoacetate [extraorganism] + H+ [extraorganism] ⇌ H+ [cytosol] + Acetoacetate [cytosol] | several | - | - | -
ACMANApts: N-acetyl-D-mannosamine transport via PTS | N-Acetyl-D-mannosamine [extraorganism] + Phosphoenolpyruvate [cytosol] → Pyruvate [cytosol] + N-Acetyl-D-mannosamine 6-phosphate [cytosol] | several | - | - | -
PYRt2r | H+ [extraorganism] + Pyruvate [extraorganism] ⇌ Pyruvate [cytosol] + H+ [cytosol] | several | - | - | -
ACNAMt2: N-acetylneuraminate proton symport | N-Acetylneuraminate [extraorganism] + H+ [extraorganism] → H+ [cytosol] + N-Acetylneuraminate [cytosol] | several | - | - | -
ACt2r: Acetate reversible transport via proton symport | Acetate [extraorganism] + H+ [extraorganism] ⇌ Acetate [cytosol] + H+ [cytosol] | several | - | - | -
AKGt2r: 2 oxoglutarate reversible transport via symport | 2-Oxoglutarate [extraorganism] + H+ [extraorganism] ⇌ H+ [cytosol] + 2-Oxoglutarate [cytosol] | several | - | - | -
ALAt2r: L alanine reversible transport via proton symport | ala-L [extraorganism] + H+ [extraorganism] ⇌ H+ [cytosol] + ala-L [cytosol] | several | - | - | -
ASPt2_3: L-asparate transport via proton symport (3 H) | asp-L [extraorganism] + 3 H+ [extraorganism] → 3 H+ [cytosol] + asp-L [cytosol] | several | - | - | -
BUTt2r: Butyrate transport via proton symport, reversible | Butyrate (n-C4:0) [extraorganism] + H+ [extraorganism] ⇌ Butyrate (n-C4:0) [cytosol] + H+ [cytosol] | several | - | - | -
CBL1abc: Cob(1)alamin transport via ABC system | ATP C10H12N5O13P3 [cytosol] + Cob(I)alamin [extraorganism] + H2O [cytosol] → ADP C10H12N5O10P2 [cytosol] + H+ [cytosol] + Cob(I)alamin [cytosol] + Phosphate [cytosol] | several | 3.6.3.33 | - | -
CHLt2r | Choline C5H14NO [extraorganism] + H+ [extraorganism] ⇌ Choline C5H14NO [cytosol] + H+ [cytosol] | several | - | - | -
CRNt7: Carnitine/butyrobetaine antiporter | L-Carnitine [extraorganism] + Gamma-butyrobetaine [cytosol] → Gamma-butyrobetaine [extraorganism] + L-Carnitine [cytosol] | several | - | - | -
CYTDt2r | Cytidine [extraorganism] + H+ [extraorganism] ⇌ H+ [cytosol] + Cytidine [cytosol] | several | - | - | -
DAPabc: M-diaminopimelic acid ABC transport | Meso-2,6-Diaminoheptanedioate [extraorganism] + ATP C10H12N5O13P3 [cytosol] + H2O [cytosol] → ADP C10H12N5O10P2 [cytosol] + H+ [cytosol] + Phosphate [cytosol] + Meso-2,6-Diaminoheptanedioate [cytosol] | several | - | - | -
DCYTt2: Deoxycytidine transport in via proton symport | Deoxycytidine [extraorganism] + H+ [extraorganism] → H+ [cytosol] + Deoxycytidine [cytosol] | several | - | - | -
DINSt2: Deoxyinosine transport in via proton symport | Deoxyinosine [extraorganism] + H+ [extraorganism] → H+ [cytosol] + Deoxyinosine [cytosol] | several | - | - | -
D_LACt2: D lactate transport via proton symport | H+ [extraorganism] + lac-D [extraorganism] ⇌ H+ [cytosol] + lac-D [cytosol] | several | - | - | -
FORt: Formate transport via diffusion | Formate [extraorganism] ⇌ Formate [cytosol] | several | - | - | -
FUCt: L-fucose transport via proton symport | fuc-L [extraorganism] + H+ [extraorganism] ⇌ H+ [cytosol] + fuc-L [cytosol] | several | - | - | -
FUMt2_2: Fumarate transport via proton symport (2 H) | Fumarate [extraorganism] + 2 H+ [extraorganism] → 2 H+ [cytosol] + Fumarate [cytosol] | several | - | - | -
GLYCLTt2r: Glycolate transport via proton symport, reversible | Glycolate C2H3O3 [extraorganism] + H+ [extraorganism] ⇌ H+ [cytosol] + Glycolate C2H3O3 [cytosol] | several | - | - | -
GLYCt: Glycerol transport via channel | Glycerol [cytosol] ⇌ Glycerol [extraorganism] | several | - | - | -
GSNt2: Guanosine transport in via proton symport | Guanosine [extraorganism] + H+ [extraorganism] → H+ [cytosol] + Guanosine [cytosol] | several | - | - | -
GUAt2 | Guanine [extraorganism] + H+ [extraorganism] → H+ [cytosol] + Guanine [cytosol] | several | - | - | -
HYXNt: Hypoxanthine transport | Hypoxanthine [extraorganism] ⇌ Hypoxanthine [cytosol] | several | - | - | -
INDOLEt2r: Indole transport via proton symport, reversible | H+ [extraorganism] + Indole [extraorganism] ⇌ Indole [cytosol] + H+ [cytosol] | several | - | - | -
Kt2r: Potassium reversible transport  via proton symport | H+ [extraorganism] + Potassium [extraorganism] ⇌ H+ [cytosol] + Potassium [cytosol] | several | - | - | -
LCTSt: Lactose transport via proton symport | H+ [extraorganism] + Lactose C12H22O11 [extraorganism] ⇌ H+ [cytosol] + Lactose C12H22O11 [cytosol] | several | - | - | -
LYSt2r: L lysine reversible transport via proton symport | H+ [extraorganism] + lys-L [extraorganism] ⇌ H+ [cytosol] + lys-L [cytosol] | several | - | - | -
L_LACt2r: L lactate reversible transport via proton symport | H+ [extraorganism] + lac-L [extraorganism] ⇌ H+ [cytosol] + lac-L [cytosol] | several | - | - | -
MALTTTRabc: Maltotetraose transport via ABC system | ATP C10H12N5O13P3 [cytosol] + H2O [cytosol] + Maltotetraose [extraorganism] → ADP C10H12N5O10P2 [cytosol] + H+ [cytosol] + Maltotetraose [cytosol] + Phosphate [cytosol] | several | 3.6.3 | - | -
MALt2_2: Malate transport via proton symport (2 H) | 2 H+ [extraorganism] + mal-L [extraorganism] → 2 H+ [cytosol] + mal-L [cytosol] | several | - | - | -
MAN6Pt6_2: Mannose-6-phosphate transport via phosphate antiport | D-Mannose 6-phosphate [extraorganism] + 2 Phosphate [cytosol] → 2 Phosphate [extraorganism] + D-Mannose 6-phosphate [cytosol] | several | - | - | -
NACUP | Nicotinate [extraorganism] → Nicotinate [cytosol] | several | - | - | -
NAt3_15: Sodium proton antiporter (H:NA is 1.5) | 3 H+ [extraorganism] + 2 Sodium [cytosol] → 3 H+ [cytosol] + 2 Sodium [extraorganism] | several | - | - | -
NH4t: Ammonia reversible transport | Ammonium [extraorganism] ⇌ Ammonium [cytosol] | several | - | - | -
NMNP: NMN permease | NMN C11H14N2O8P [extraorganism] → NMN C11H14N2O8P [cytosol] | several | - | - | -
NMNt7: NMN transport via NMN glycohydrolase | H2O [cytosol] + NMN C11H14N2O8P [extraorganism] → H+ [cytosol] + Alpha-D-Ribose 5-phosphate [cytosol] + Nicotinamide [cytosol] | several | 3.2.2.14 | - | -
O2t: O2 transport  diffusion | O2 [extraorganism] ⇌ O2 [cytosol] | several | - | - | -
PIt2r: Phosphate reversible transport via symport | H+ [extraorganism] + Phosphate [extraorganism] ⇌ H+ [cytosol] + Phosphate [cytosol] | several | - | - | -
PNTOt4: Pantothenate sodium symporter | Sodium [extraorganism] + (R)-Pantothenate [extraorganism] → Sodium [cytosol] + (R)-Pantothenate [cytosol] | several | - | - | -
PTRCt2r | H+ [extraorganism] + Putrescine [extraorganism] ⇌ Putrescine [cytosol] + H+ [cytosol] | several | - | - | -
THMDt2r | H+ [extraorganism] + Thymidine C10H14N2O5 [extraorganism] ⇌ Thymidine C10H14N2O5 [cytosol] + H+ [cytosol] | several | - | - | -
UREAt: Urea transport via facilitate diffusion | Urea CH4N2O [extraorganism] ⇌ Urea CH4N2O [cytosol] | several | - | - | -
URIt2: Uridine transport in via proton symport | H+ [extraorganism] + Uridine [extraorganism] → H+ [cytosol] + Uridine [cytosol] | several | - | - | -
XTSNt2r | H+ [extraorganism] + Xanthosine [extraorganism] ⇌ H+ [cytosol] + Xanthosine [cytosol] | several | - | - | -
CITt7: Citrate transport via succinate antiport | Citrate [extraorganism] + Succinate [cytosol] → Succinate [extraorganism] + Citrate [cytosol] | several | - | - | -
SUCCt2_2: Succinate transport via proton symport (2 H) | 2 H+ [extraorganism] + Succinate [extraorganism] → Succinate [cytosol] + 2 H+ [cytosol] | several | - | - | -